One subsystem of AGORA 1.03 Peptostreptococcus anaerobius DSM 2949, a genome-scale metabolic model of Peptostreptococcus anaerobius DSM 2949: 121 reactions and 6 genes.

1. 3-hydroxyacyl-[acyl-carrier-protein] dehydratase (n-C12:1), EC 4.2.1.61
   (R)-3-hydroxy-cis-dodec-5-enoyl-[acyl-carrier protein] → H2O + trans-3-cis-5-dodecenoyl-[acyl-carrier protein]  (cytosol)

2. enoyl-[acyl-carrier-protein] reductase (NADH) (n-C12:1), EC 1.3.1.9
   H+ + NADH + trans-3-cis-5-dodecenoyl-[acyl-carrier protein] → cis-dodec-5-enoyl-[acyl-carrier protein] (n-C12:1) + NAD+  (cytosol)

3. 3-oxoacyl-[acyl-carrier-protein] synthase (n-C14:1), EC 2.3.1.41
   cis-dodec-5-enoyl-[acyl-carrier protein] (n-C12:1) + H+ + Malonyl-[acyl-carrier protein] → 3-oxo-cis-myristol-7-eoyl-[acyl-carrier protein] + acyl carrier protein + CO2  (cytosol)

4. acyl-[acyl-carrier-protein] synthetase  (n-C18:0), EC 6.2.1.20
   acyl carrier protein + ATP + octadecanoate (n-C18:0) → AMP + Octadecanoyl-ACP (n-C18:0ACP) + Diphosphate  (cytosol)

5. acyl-[acyl-carrier-protein] synthetase  (n-C12:0), EC 6.2.1.
   acyl carrier protein + ATP + laurate → AMP + Dodecanoyl-ACP (n-C12:0ACP) + Diphosphate  (cytosol)

6. 3-oxoacyl-[acyl-carrier-protein] synthase (n-C14:0), EC 2.3.1.86
   Dodecanoyl-ACP (n-C12:0ACP) + H+ + Malonyl-[acyl-carrier protein] → 3-Oxotetradecanoyl-[acyl-carrier protein] + acyl carrier protein + CO2  (cytosol)
   Genes: g.29656.CDS.229 and g.29656.CDS.660

7. 3-oxoacyl-[acyl-carrier-protein] reductase (n-C14:0), EC 1.1.1.100, 2.3.1.-, 2.3.1.85
   3-Oxotetradecanoyl-[acyl-carrier protein] + H+ + NADPH ⇌ (R)-3-Hydroxytetradecanoyl-[acyl-carrier protein] + NADP+  (cytosol)
   Genes: g.29656.CDS.407 or g.29656.CDS.708 or g.29656.CDS.522

8. 3-hydroxyacyl-[acyl-carrier-protein] dehydratase (n-C14:0), EC 2.3.1.-, 2.3.1.85, 2.3.1.86
   (R)-3-Hydroxytetradecanoyl-[acyl-carrier protein] → H2O + trans-Tetradec-2-enoyl-[acyl-carrier protein]  (cytosol)

9. enoyl-[acyl-carrier-protein] reductase (NADH) (n-C14:0), EC 2.3.1.-
   H+ + NADH + trans-Tetradec-2-enoyl-[acyl-carrier protein] → Myristoyl-ACP (n-C14:0ACP) + NAD+  (cytosol)

10. 3-oxoacyl-[acyl-carrier-protein] synthase (n-C16:0), EC 2.3.1.86
   H+ + Malonyl-[acyl-carrier protein] + Myristoyl-ACP (n-C14:0ACP) → 3-Oxohexadecanoyl-[acyl-carrier protein] + acyl carrier protein + CO2  (cytosol)
   Genes: g.29656.CDS.229 and g.29656.CDS.660

11. 3-oxoacyl-[acyl-carrier-protein] reductase (n-C16:0), EC 1.1.1.100, 2.3.1.-, 2.3.1.85
   3-Oxohexadecanoyl-[acyl-carrier protein] + H+ + NADPH ⇌ R-3-hydroxypalmitoyl-[acyl-carrier protein] + NADP+  (cytosol)
   Genes: g.29656.CDS.522 or g.29656.CDS.708 or g.29656.CDS.407

12. 3-hydroxyacyl-[acyl-carrier-protein] dehydratase (n-C16:0), EC 2.3.1.-, 2.3.1.85, 2.3.1.86
   R-3-hydroxypalmitoyl-[acyl-carrier protein] → H2O + trans-Hexadec-2-enoyl-[acyl-carrier protein]  (cytosol)

13. enoyl-[acyl-carrier-protein] reductase (NADH) (n-C16:0), EC 1.3.1.9
   H+ + NADH + trans-Hexadec-2-enoyl-[acyl-carrier protein] → NAD+ + Palmitoyl-ACP (n-C16:0ACP)  (cytosol)

14. 3-oxoacyl-[acyl-carrier-protein] synthase (n-C18:0), EC 2.3.1.41
   H+ + Malonyl-[acyl-carrier protein] + Palmitoyl-ACP (n-C16:0ACP) → 3-Oxooctadecanoyl-[acyl-carrier protein] + acyl carrier protein + CO2  (cytosol)
   Genes: g.29656.CDS.229 and g.29656.CDS.660

15. 3-oxoacyl-[acyl-carrier-protein] reductase (n-C18:0), EC 1.1.1.100
   3-Oxooctadecanoyl-[acyl-carrier protein] + H+ + NADPH ⇌ (R)-3-Hydroxyoctadecanoyl-[acyl-carrier protein] + NADP+  (cytosol)
   Genes: g.29656.CDS.522 or g.29656.CDS.708 or g.29656.CDS.407

16. 3-hydroxyacyl-[acyl-carrier-protein] dehydratase (n-C18:0), EC 2.3.1.-, 4.2.1.-, 4.2.1.61
   (R)-3-Hydroxyoctadecanoyl-[acyl-carrier protein] → H2O + trans-octadec-2-enoyl-[acyl-carrier protein]  (cytosol)

17. enoyl-[acyl-carrier-protein] reductase (NADH) (n-C18:0), EC 1.3.1.9
   H+ + NADH + trans-octadec-2-enoyl-[acyl-carrier protein] → NAD+ + Octadecanoyl-ACP (n-C18:0ACP)  (cytosol)

18. 3-hydroxy-palmetoyl-ACP synthesis
   2 H+ + Malonyl-[acyl-carrier protein] + Myristoyl-ACP (n-C14:0ACP) + NADPH → R-3-hydroxypalmitoyl-[acyl-carrier protein] + acyl carrier protein + CO2 + NADP+  (cytosol)

19. 3-hydroxyacyl-[acyl-carrier-protein] dehydratase (n-C14:1), EC 4.2.1.61
   (R)-3-hydroxy-cis-myristol-7-eoyl-[acyl-carrier protein] → H2O + trans-3-cis-7-myristoleoyl-[acyl-carrier protein]  (cytosol)

20. enoyl-[acyl-carrier-protein] reductase (NADH) (n-C14:1), EC 1.3.1.9
   H+ + NADH + trans-3-cis-7-myristoleoyl-[acyl-carrier protein] → NAD+ + cis-tetradec-7-enoyl-[acyl-carrier protein] (n-C14:1)  (cytosol)

21. 3-oxoacyl-[acyl-carrier-protein] synthase (n-C16:1), EC 2.3.1.41
   H+ + Malonyl-[acyl-carrier protein] + cis-tetradec-7-enoyl-[acyl-carrier protein] (n-C14:1) → 3-oxo-cis-palm-9-eoyl-[acyl-carrier protein] + acyl carrier protein + CO2  (cytosol)

22. 3-hydroxyacyl-[acyl-carrier-protein] dehydratase (n-C16:1), EC 4.2.1.61
   (R)-3-hydroxy-cis-palm-9-eoyl-[acyl-carrier protein] → H2O + trans-3-cis-9-palmitoleoyl-[acyl-carrier protein]  (cytosol)

23. enoyl-[acyl-carrier-protein] reductase (NADH) (n-C16:1), EC 1.3.1.9
   H+ + NADH + trans-3-cis-9-palmitoleoyl-[acyl-carrier protein] → cis-hexadec-9-enoyl-[acyl-carrier protein] (n-C16:1) + NAD+  (cytosol)

24. 3-oxoacyl-[acyl-carrier-protein] synthase (n-C18:1), EC 2.3.1.179
   H+ + cis-hexadec-9-enoyl-[acyl-carrier protein] (n-C16:1) + Malonyl-[acyl-carrier protein] → 3-oxo-cis-vacc-11-enoyl-[acyl-carrier protein] + acyl carrier protein + CO2  (cytosol)

25. 3-hydroxyacyl-[acyl-carrier-protein] dehydratase (n-C18:1), EC 4.2.1.61
   (R)-3-hydroxy-cis-vacc-11-enoyl-[acyl-carrier protein] → H2O + trans-3-cis-11-vacceoyl-[acyl-carrier protein]  (cytosol)

26. enoyl-[acyl-carrier-protein] reductase (NADH) (n-C18:1), EC 1.3.1.9
   H+ + NADH + trans-3-cis-11-vacceoyl-[acyl-carrier protein] → NAD+ + cis-octadec-11-enoyl-[acyl-carrier protein] (n-C18:1)  (cytosol)

27. 10-methyl-undecanoyl-ACPmalonyl-[acyl-carrier-protein] C-acyltransferase (decarboxylating)
   10-methyl-undecanoyl-ACP + H+ + Malonyl-[acyl-carrier protein] → 12-methyl-3-oxo-tridecanoyl-ACP + acyl carrier protein + CO2  (cytosol)
   Genes: g.29656.CDS.229 and g.29656.CDS.660

28. 12-methyl-3-oxo-tridecanoyl-ACPNADP+ oxidoreductase
   12-methyl-3-oxo-tridecanoyl-ACP + H+ + NADPH ⇌ 12-methyl-3-hydroxy-tridecanoyl-ACP + NADP+  (cytosol)
   Genes: g.29656.CDS.407 or g.29656.CDS.522 or g.29656.CDS.708

29. 3-oxoacyl-[acyl-carrier-protein] synthase (n-C12:1), EC 2.3.1.41
   cis-dec-3-enoyl-[acyl-carrier protein] (n-C10:1) + H+ + Malonyl-[acyl-carrier protein] → 3-oxo-cis-dodec-5-enoyl-[acyl-carrier protein] + acyl carrier protein + CO2  (cytosol)

30. 12-methyl-tridecanoyl-ACPmalonyl-[acyl-carrier-protein] C-acyltransferase (decarboxylating)
   12-methyl-tridecanoyl-ACP + H+ + Malonyl-[acyl-carrier protein] → 14-methyl-3-oxo-pentadecanoyl-ACP + acyl carrier protein + CO2  (cytosol)
   Genes: g.29656.CDS.229 and g.29656.CDS.660

31. 14-methyl-3-oxo-pentadecanoyl-ACPNADP+ oxidoreductase
   14-methyl-3-oxo-pentadecanoyl-ACP + H+ + NADPH ⇌ 14-methyl-3-hydroxy-pentadecanoyl-ACP + NADP+  (cytosol)
   Genes: g.29656.CDS.708 or g.29656.CDS.522 or g.29656.CDS.407

32. 2-methylpropionyl-ACPmalonyl-[acyl-carrier-protein] C-acyltransferase (decarboxylating)
   2-methylpropionyl-ACP,isobutyryl-ACP + H+ + Malonyl-[acyl-carrier protein] → 4-methyl-3-oxo-pentanoyl-ACP + acyl carrier protein + CO2  (cytosol)
   Genes: g.29656.CDS.229 and g.29656.CDS.660

33. 4-methyl-3-oxo-pentanoyl-ACPNADP+ oxidoreductase
   4-methyl-3-oxo-pentanoyl-ACP + H+ + NADPH ⇌ 4-methyl-3-hydroxy-pentanoyl-ACP + NADP+  (cytosol)
   Genes: g.29656.CDS.407 or g.29656.CDS.708 or g.29656.CDS.522

34. 3-methylbutanoyl-ACPmalonyl-[acyl-carrier-protein] C-acyltransferase (decarboxylating)
   3-methylbutanoyl-ACP,isovaleryl-ACP + H+ + Malonyl-[acyl-carrier protein] → 5-methyl-3-oxo-hexanoyl-ACP + acyl carrier protein + CO2  (cytosol)
   Genes: g.29656.CDS.229 and g.29656.CDS.660

35. 5-methyl-3-oxo-hexanoyl-ACPNADP+ oxidoreductase
   5-methyl-3-oxo-hexanoyl-ACP + H+ + NADPH ⇌ 5-methyl-3-hydroxy-hexanoyl-ACP + NADP+  (cytosol)
   Genes: g.29656.CDS.708 or g.29656.CDS.522 or g.29656.CDS.407

36. 5-methyl-3-hydroxy-hexanoyl-ACP hydro-lyase
   5-methyl-3-hydroxy-hexanoyl-ACP → 5-methyl-trans-hex-2-enoyl-ACP + H2O  (cytosol)
   Genes: unknown gene

37. 5-methyl-trans-hex-2-enoyl-ACPNAD+ oxidoreductase (A-specific)
   5-methyl-trans-hex-2-enoyl-ACP + H+ + NADH → 5-methyl-hexanoyl-ACP + NAD+  (cytosol)
   Genes: unknown gene

38. 5-methyl-hexanoyl-ACPmalonyl-[acyl-carrier-protein] C-acyltransferase (decarboxylating)
   5-methyl-hexanoyl-ACP + H+ + Malonyl-[acyl-carrier protein] → 7-methyl-3-oxo-octanoyl-ACP + acyl carrier protein + CO2  (cytosol)
   Genes: g.29656.CDS.229 and g.29656.CDS.660

39. 7-methyl-3-oxo-octanoyl-ACPNADP+ oxidoreductase
   7-methyl-3-oxo-octanoyl-ACP + H+ + NADPH ⇌ 7-methyl-3-hydroxy-octanoyl-ACP + NADP+  (cytosol)
   Genes: g.29656.CDS.708 or g.29656.CDS.522 or g.29656.CDS.407

40. 7-methyl-3-hydroxy-octanoyl-ACP hydro-lyase
   7-methyl-3-hydroxy-octanoyl-ACP → 7-methyl-trans-oct-2-enoyl-ACP + H2O  (cytosol)
   Genes: unknown gene

41. 7mtoct2eACP[c][e]:nad[c]P+ oxidoreductase (A-specific)
   7-methyl-trans-oct-2-enoyl-ACP + H+ + NADPH → 7-methyl-octanoyl-ACP + NADP+  (cytosol)
   Genes: unknown gene

42. 7-methyl-octanoyl-ACPmalonyl-[acyl-carrier-protein] C-acyltransferase (decarboxylating)
   7-methyl-octanoyl-ACP + H+ + Malonyl-[acyl-carrier protein] → 9-methyl-3-oxo-decanoyl-ACP + acyl carrier protein + CO2  (cytosol)
   Genes: g.29656.CDS.229 and g.29656.CDS.660

43. 9-methyl-3-oxo-decanoyl-ACPNADP+ oxidoreductase
   9-methyl-3-oxo-decanoyl-ACP + H+ + NADPH ⇌ 9-methyl-3-hydroxy-decanoyl-ACP + NADP+  (cytosol)
   Genes: g.29656.CDS.522 or g.29656.CDS.708 or g.29656.CDS.407

44. 9-methyl-3-hydroxy-decanoyl-ACP hydro-lyase
   9-methyl-3-hydroxy-decanoyl-ACP → 9-methyl-trans-dec-2-enoyl-ACP + H2O  (cytosol)
   Genes: unknown gene

45. 9mtdec2eACP[c][e]:nad[c]P+ oxidoreductase (A-specific
   9-methyl-trans-dec-2-enoyl-ACP + H+ + NADPH → 9-methyl-decanoyl-ACP + NADP+  (cytosol)
   Genes: unknown gene

46. 9-methyl-decanoyl-ACPmalonyl-[acyl-carrier-protein] C-acyltransferase (decarboxylating)
   9-methyl-decanoyl-ACP + H+ + Malonyl-[acyl-carrier protein] → 11-methyl-3-oxo-dodecanoyl-ACP + acyl carrier protein + CO2  (cytosol)
   Genes: g.29656.CDS.229 and g.29656.CDS.660

47. 11-methyl-3-oxo-dodecanoyl-ACPNADP+ oxidoreductase
   11-methyl-3-oxo-dodecanoyl-ACP + H+ + NADPH ⇌ 11-methyl-3-hydroxy-dodecanoyl-ACP + NADP+  (cytosol)
   Genes: g.29656.CDS.522 or g.29656.CDS.708 or g.29656.CDS.407

48. 11-methyl-3-hydroxy-dodecanoyl-ACP hydro-lyase
   11-methyl-3-hydroxy-dodecanoyl-ACP → 11-methyl-trans-dodec-2-enoyl-ACP + H2O  (cytosol)
   Genes: unknown gene

49. 11mtddec2eACP[c][e]:nad[c]P+ oxidoreductase (A-specific)
   11-methyl-trans-dodec-2-enoyl-ACP + H+ + NADPH → 11-methyl-dodecanoyl-ACP + NADP+  (cytosol)
   Genes: unknown gene

50. 11-methyl-dodecanoyl-ACPmalonyl-[acyl-carrier-protein] C-acyltransferase (decarboxylating)
   11-methyl-dodecanoyl-ACP + H+ + Malonyl-[acyl-carrier protein] → 13-methyl-3-oxo-tetra-decanoyl-ACP + acyl carrier protein + CO2  (cytosol)
   Genes: g.29656.CDS.229 and g.29656.CDS.660

51. 13-methyl-3-oxo-tetra-decanoyl-ACPNADP+ oxidoreductase
   13-methyl-3-oxo-tetra-decanoyl-ACP + H+ + NADPH ⇌ 13-methyl-3-hydroxy-tetra-decanoyl-ACP + NADP+  (cytosol)
   Genes: g.29656.CDS.708 or g.29656.CDS.522 or g.29656.CDS.407

52. 13-methyl-3-hydroxy-tetra-decanoyl-ACP hydro-lyase
   13-methyl-3-hydroxy-tetra-decanoyl-ACP → 13-methyl-trans-tetra-dec-2-enoyl-ACP + H2O  (cytosol)
   Genes: unknown gene

53. 13mtmrs2eACP[c][e]:nad[c]P+ oxidoreductase (A-specific)
   13-methyl-trans-tetra-dec-2-enoyl-ACP + H+ + NADPH → 13-methyl-tetra-decanoyl-ACP + NADP+  (cytosol)
   Genes: unknown gene

54. 13-methyl-tetra-decanoyl-ACPmalonyl-[acyl-carrier-protein] C-acyltransferase (decarboxylating)
   13-methyl-tetra-decanoyl-ACP + H+ + Malonyl-[acyl-carrier protein] → 15-methyl-3-oxo-hexa-decanoyl-ACP + acyl carrier protein + CO2  (cytosol)
   Genes: g.29656.CDS.229 and g.29656.CDS.660

55. 15-methyl-3-oxo-hexa-decanoyl-ACPNADP+ oxidoreductase
   15-methyl-3-oxo-hexa-decanoyl-ACP + H+ + NADPH ⇌ 15-methyl-3-hydroxy-hexa-decanoyl-ACP + NADP+  (cytosol)
   Genes: g.29656.CDS.522 or g.29656.CDS.708 or g.29656.CDS.407

56. 15-methyl-3-hydroxy-hexa-decanoyl-ACP hydro-lyase
   15-methyl-3-hydroxy-hexa-decanoyl-ACP → 15-methyl-trans-hexa-dec-2-enoyl-ACP + H2O  (cytosol)
   Genes: unknown gene

57. 15mtpalm2eACP[c][e]:nad[c]P+ oxidoreductase (A-specific)
   15-methyl-trans-hexa-dec-2-enoyl-ACP + H+ + NADPH → 15-methyl-hexa-decanoyl-ACP + NADP+  (cytosol)
   Genes: unknown gene

58. 4-methyl-3-oxo-hexanoyl-ACPmalonyl-[acyl-carrier-protein] C-acyltransferase (decarboxylating)
   2-methylbutanoyl-ACP,2-methylbutyryl-ACP + H+ + Malonyl-[acyl-carrier protein] → 4-methyl-3-oxo-hexanoyl-ACP + acyl carrier protein + CO2  (cytosol)
   Genes: g.29656.CDS.229 and g.29656.CDS.660

59. 4-methyl-3-oxo-hexanoyl-ACPNADP+ oxidoreductase
   4-methyl-3-oxo-hexanoyl-ACP + H+ + NADPH ⇌ 4-methyl-3-hydroxy-hexanoyl-ACP + NADP+  (cytosol)
   Genes: g.29656.CDS.407 or g.29656.CDS.708 or g.29656.CDS.522

60. 4-methyl-3-hydroxy-hexanoyl-ACP hydro-lyase
   4-methyl-3-hydroxy-hexanoyl-ACP → 4-methyl-trans-hex-2-enoyl-ACP + H2O  (cytosol)
   Genes: unknown gene

61. 4mthex2eACP[c][e]:nad[c]P+ oxidoreductase (A-specific)
   4-methyl-trans-hex-2-enoyl-ACP + H+ + NADPH → 4-methyl-hexanoyl-ACP + NADP+  (cytosol)
   Genes: unknown gene

62. 4-methyl-hexanoyl-ACPmalonyl-[acyl-carrier-protein] C-acyltransferase (decarboxylating)
   4-methyl-hexanoyl-ACP + H+ + Malonyl-[acyl-carrier protein] → 6-methyl-3-oxo-octanoyl-ACP + acyl carrier protein + CO2  (cytosol)
   Genes: g.29656.CDS.229 and g.29656.CDS.660

63. 6-methyl-3-oxo-octanoyl-ACPNADP+ oxidoreductase
   6-methyl-3-oxo-octanoyl-ACP + H+ + NADPH ⇌ 6-methyl-3-hydroxy-octanoyl-ACP + NADP+  (cytosol)
   Genes: g.29656.CDS.407 or g.29656.CDS.708 or g.29656.CDS.522

64. 6-methyl-3-hydroxy-octanoyl-ACP hydro-lyase
   6-methyl-3-hydroxy-octanoyl-ACP → 6-methyl-trans-oct-2-enoyl-ACP + H2O  (cytosol)
   Genes: unknown gene

65. 6mtoct2eACP[c][e]:nad[c]P+ oxidoreductase (A-specific)
   6-methyl-trans-oct-2-enoyl-ACP + H+ + NADPH → 6-methyl-octanoyl-ACP + NADP+  (cytosol)
   Genes: unknown gene

66. 6-methyl-octanoyl-ACPmalonyl-[acyl-carrier-protein] C-acyltransferase (decarboxylating)
   6-methyl-octanoyl-ACP + H+ + Malonyl-[acyl-carrier protein] → 8-methyl-3-oxo-decanoyl-ACP + acyl carrier protein + CO2  (cytosol)
   Genes: g.29656.CDS.229 and g.29656.CDS.660

67. 8-methyl-3-oxo-decanoyl-ACPNADP+ oxidoreductase
   8-methyl-3-oxo-decanoyl-ACP + H+ + NADPH ⇌ 8-methyl-3-hydroxy-decanoyl-ACP + NADP+  (cytosol)
   Genes: g.29656.CDS.708 or g.29656.CDS.522 or g.29656.CDS.407

68. 8-methyl-3-hydroxy-decanoyl-ACP hydro-lyase
   8-methyl-3-hydroxy-decanoyl-ACP → 8-methyl-trans-dec-2-enoyl-ACP + H2O  (cytosol)
   Genes: unknown gene

69. 8-methyl-trans-dec-2-enoyl-ACPNAD+ oxidoreductase (A-specific)
   8-methyl-trans-dec-2-enoyl-ACP + H+ + NADH → 8-methyl-decanoyl-ACP + NAD+  (cytosol)
   Genes: unknown gene

70. 8-methyl-decanoyl-ACPmalonyl-[acyl-carrier-protein] C-acyltransferase (decarboxylating)
   8-methyl-decanoyl-ACP + H+ + Malonyl-[acyl-carrier protein] → 10-methyl-3-oxo-dodecanoyl-ACP + acyl carrier protein + CO2  (cytosol)
   Genes: g.29656.CDS.229 and g.29656.CDS.660

71. 10-methyl-3-oxo-dodecanoyl-ACPNADP+ oxidoreductase
   10-methyl-3-oxo-dodecanoyl-ACP + H+ + NADPH ⇌ 10-methyl-3-hydroxy-dodecanoyl-ACP + NADP+  (cytosol)
   Genes: g.29656.CDS.708 or g.29656.CDS.522 or g.29656.CDS.407

72. 10-methyl-3-hydroxy-dodecanoyl-ACP hydro-lyase
   10-methyl-3-hydroxy-dodecanoyl-ACP → 10-methyl-trans-dodec-2-enoyl-ACP + H2O  (cytosol)
   Genes: unknown gene

73. 10mtddec2eACP[c][e]:nad[c]P+ oxidoreductase (A-specific)
   10-methyl-trans-dodec-2-enoyl-ACP + H+ + NADPH → 10-methyl-dodecanoyl-ACP + NADP+  (cytosol)
   Genes: unknown gene

74. 10-methyl-dodecanoyl-ACPmalonyl-[acyl-carrier-protein] C-acyltransferase (decarboxylating)
   10-methyl-dodecanoyl-ACP + H+ + Malonyl-[acyl-carrier protein] → 12-methyl-3-oxo-tetra-decanoyl-ACP + acyl carrier protein + CO2  (cytosol)
   Genes: g.29656.CDS.229 and g.29656.CDS.660

75. 12-methyl-3-oxo-tetra-decanoyl-ACPNADP+ oxidoreductase
   12-methyl-3-oxo-tetra-decanoyl-ACP + H+ + NADPH ⇌ 12-methyl-3-hydroxy-tetra-decanoyl-ACP + NADP+  (cytosol)
   Genes: g.29656.CDS.708 or g.29656.CDS.522 or g.29656.CDS.407

76. 12-methyl-3-hydroxy-tetra-decanoyl-ACP hydro-lyase
   12-methyl-3-hydroxy-tetra-decanoyl-ACP → 12-methyl-trans-tetra-dec-2-enoyl-ACP + H2O  (cytosol)
   Genes: unknown gene

77. 12mtmrs2eACP[c][e]:nad[c]P+ oxidoreductase (A-specific)
   12-methyl-trans-tetra-dec-2-enoyl-ACP + H+ + NADPH → 12-methyl-tetra-decanoyl-ACP + NADP+  (cytosol)
   Genes: unknown gene

78. 12-methyl-tetra-decanoyl-ACPmalonyl-[acyl-carrier-protein] C-acyltransferase (decarboxylating)
   12-methyl-tetra-decanoyl-ACP + H+ + Malonyl-[acyl-carrier protein] → 14-methyl-3-oxo-hexa-decanoyl-ACP + acyl carrier protein + CO2  (cytosol)
   Genes: g.29656.CDS.660 and g.29656.CDS.229

79. 14-methyl-3-oxo-hexa-decanoyl-ACPNADP+ oxidoreductase
   14-methyl-3-oxo-hexa-decanoyl-ACP + H+ + NADPH ⇌ 14-methyl-3-hydroxy-hexa-decanoyl-ACP + NADP+  (cytosol)
   Genes: g.29656.CDS.522 or g.29656.CDS.708 or g.29656.CDS.407

80. 14-methyl-3-hydroxy-hexa-decanoyl-ACP hydro-lyase
   14-methyl-3-hydroxy-hexa-decanoyl-ACP → 14-methyl-trans-hexa-dec-2-enoyl-ACP + H2O  (cytosol)
   Genes: unknown gene

81. 14mtpalm2eACP[c][e]:nad[c]P+ oxidoreductase (A-specific)
   14-methyl-trans-hexa-dec-2-enoyl-ACP + H+ + NADPH → 14-methyl-hexa-decanoyl-ACP + NADP+  (cytosol)
   Genes: unknown gene

82. 4-methyl-pentanoyl-ACPmalonyl-[acyl-carrier-protein] C-acyltransferase (decarboxylating)
   4-methyl-pentanoyl-ACP + H+ + Malonyl-[acyl-carrier protein] → 6-methyl-3-oxo-heptanoyl-ACP + acyl carrier protein + CO2  (cytosol)
   Genes: g.29656.CDS.229 and g.29656.CDS.660

83. 6-methyl-3-oxo-heptanoyl-ACPNADP+ oxidoreductase
   6-methyl-3-oxo-heptanoyl-ACP + H+ + NADPH ⇌ 6-methyl-3-hydroxy-heptanoyl-ACP + NADP+  (cytosol)
   Genes: g.29656.CDS.407 or g.29656.CDS.522 or g.29656.CDS.708

84. 6-methyl-heptanoyl-ACPmalonyl-[acyl-carrier-protein] C-acyltransferase (decarboxylating)
   6-methyl-heptanoyl-ACP + H+ + Malonyl-[acyl-carrier protein] → 8-methyl-3-oxo-nonanoyl-ACP + acyl carrier protein + CO2  (cytosol)
   Genes: g.29656.CDS.660 and g.29656.CDS.229

85. 8-methyl-3-oxo-nonanoyl-ACPNADP+ oxidoreductase
   8-methyl-3-oxo-nonanoyl-ACP + H+ + NADPH ⇌ 8-methyl-3-hydroxy-nonanoyl-ACP + NADP+  (cytosol)
   Genes: g.29656.CDS.708 or g.29656.CDS.522 or g.29656.CDS.407

86. 8-methyl-nonanoyl-ACPmalonyl-[acyl-carrier-protein] C-acyltransferase (decarboxylating)
   8-methyl-nonanoyl-ACP + H+ + Malonyl-[acyl-carrier protein] → 10-methyl-3-oxo-undecanoyl-ACP + acyl carrier protein + CO2  (cytosol)
   Genes: g.29656.CDS.229 and g.29656.CDS.660

87. 10-methyl-3-oxo-undecanoyl-ACPNADP+ oxidoreductase
   10-methyl-3-oxo-undecanoyl-ACP + H+ + NADPH ⇌ 10-methyl-3-hydroxy-undecanoyl-ACP + NADP+  (cytosol)
   Genes: g.29656.CDS.708 or g.29656.CDS.522 or g.29656.CDS.407

88. 3-hydroxyacyl-CoA ((R)-3-hydroxybutanoyl-CoA)
   (R)-3-hydroxybutanoyl-CoA(4-) ⇌ crotonoyl-CoA(4-) + H2O  (cytosol)

89. 3-hydroxyacyl-CoA dehydratase (3-hydroxybutanoyl-CoA), EC 4.2.1.150, 4.2.1.17, 4.2.1.55
   (S)-3-hydroxybutanoyl-CoA(4-) ⇌ crotonoyl-CoA(4-) + H2O  (cytosol)

90. fatty-acid--CoA ligase (tetradecanoate)
   ATP + CoA + tetradecanoate (n-C14:0) ⇌ AMP + Diphosphate + Tetradecanoyl-CoA (n-C14:0CoA)  (cytosol)
   Genes: g.29656.CDS.749

91. fatty-acid--CoA ligase (hexadecanoate), EC 6.2.1.3
   ATP + CoA + Hexadecanoate (n-C16:0) ⇌ AMP + Palmitoyl-CoA (n-C16:0CoA) + Diphosphate  (cytosol)
   Genes: g.29656.CDS.749

92. Fatty-Acid- Coenzyme A Ligase (Hexadecenoate)
   ATP + CoA + Hexadecenoate (n-C16:1) ⇌ AMP + Hexadecenoyl-CoA (n-C16:1CoA) + Diphosphate  (cytosol)
   Genes: g.29656.CDS.749

93. fatty-acid--CoA ligase (octadecanoate), EC 6.2.1.3
   ATP + CoA + octadecanoate (n-C18:0) ⇌ AMP + Diphosphate + Stearoyl-CoA (n-C18:0CoA)  (cytosol)
   Genes: g.29656.CDS.749

94. fatty-acid--CoA ligase (octadecenoate)
   ATP + CoA + octadecenoate (n-C18:1) ⇌ AMP + Octadecenoyl-CoA (n-C18:1CoA) + Diphosphate  (cytosol)
   Genes: g.29656.CDS.749

95. fatty-acid--CoA ligase (ANTEISO15)
   ATP + CoA + Fatty acid (Anteiso-C15:0) ⇌ fa4coa,Anteiso-C15:0 CoA Anteisopentadecanoyl-CoA + AMP + Diphosphate  (cytosol)
   Genes: g.29656.CDS.749

96. fatty-acid--CoA ligase (ANTEISO17)
   ATP + CoA + Fatty acid (Anteiso-C17:0) ⇌ fa12coa,Anteiso-C17:0 CoA Anteisoheptadecanoyl-CoA + AMP + Diphosphate  (cytosol)
   Genes: g.29656.CDS.749

97. fatty-acid--CoA ligase (ISO14)
   ATP + CoA + Fatty acid (Iso-C14:0) ⇌ AMP + fa1coa,Iso-C14:0 CoA Isotetradecanoyl-CoA + Diphosphate  (cytosol)
   Genes: g.29656.CDS.749

98. fatty-acid--CoA ligase (ISO15)
   ATP + CoA + Fatty acid (Iso-C15:0) ⇌ AMP + fa3coa,Iso-C15:0 CoA Isopentadecanoyl-CoA + Diphosphate  (cytosol)
   Genes: g.29656.CDS.749

99. fatty-acid--CoA ligase (ISO16)
   ATP + CoA + Fatty acid (iso-C16:0) ⇌ AMP + fa6coa,Iso-C16:0 CoA Isohexadecanoyl-CoA + Diphosphate  (cytosol)
   Genes: g.29656.CDS.749

100. fatty-acid--CoA ligase (ISO17)
   ATP + CoA + Fatty acid (Iso-C17:0) ⇌ AMP + fa11coa, Iso-C17:0 CoA Isoheptadecanoyl-CoA + Diphosphate  (cytosol)
   Genes: g.29656.CDS.749

101. 3-hydroxyacyl-CoA dehydrogenase (acetoacetyl-CoA), EC 1.1.1.35
   Acetoacetyl-CoA + H+ + NADH ⇌ (S)-3-hydroxybutanoyl-CoA(4-) + NAD+  (cytosol)

102. beta-ketoacyl-ACP synthase, EC 2.3.1.-, 2.3.1.179, 2.3.1.180
   Acetyl-ACP + H+ + Malonyl-[acyl-carrier protein] → acyl carrier protein + Acetoacetyl-ACP + CO2  (cytosol)
   Genes: g.29656.CDS.229 and g.29656.CDS.660

103. 3-oxoacyl-[acyl-carrier-protein] reductase (n-C4:0), EC 1.1.1.100
   Acetoacetyl-ACP + H+ + NADPH ⇌ (3R)-3-Hydroxyacyl-[acyl-carrier protein] + NADP+  (cytosol)
   Genes: g.29656.CDS.407 or g.29656.CDS.522 or g.29656.CDS.708

104. 3-hydroxyacyl-[acyl-carrier-protein] dehydratase (n-C4:0), EC 4.2.1.58
   (3R)-3-Hydroxyacyl-[acyl-carrier protein] → But-2-enoyl-[acyl-carrier protein] + H2O  (cytosol)

105. enoyl-[acyl-carrier-protein] reductase (NADH) (n-C4:0), EC 2.3.1.-
   But-2-enoyl-[acyl-carrier protein] + H+ + NADH → Butyryl-ACP (n-C4:0ACP) + NAD+  (cytosol)

106. 3-oxoacyl-[acyl-carrier-protein] synthase (n-C6:0), EC 2.3.1.86
   Butyryl-ACP (n-C4:0ACP) + H+ + Malonyl-[acyl-carrier protein] → 3-Oxohexanoyl-[acyl-carrier protein] + acyl carrier protein + CO2  (cytosol)
   Genes: g.29656.CDS.660 and g.29656.CDS.229

107. 3-oxoacyl-[acyl-carrier-protein] reductase (n-C6:0), EC 1.1.1.100, 2.3.1.-, 2.3.1.85
   3-Oxohexanoyl-[acyl-carrier protein] + H+ + NADPH ⇌ (R)-3-Hydroxyhexanoyl-[acyl-carrier protein] + NADP+  (cytosol)
   Genes: g.29656.CDS.407 or g.29656.CDS.708 or g.29656.CDS.522

108. 3-hydroxyacyl-[acyl-carrier-protein] dehydratase (n-C6:0), EC 2.3.1.-, 2.3.1.85, 2.3.1.86
   (R)-3-Hydroxyhexanoyl-[acyl-carrier protein] → H2O + trans-Hex-2-enoyl-[acyl-carrier protein]  (cytosol)

109. enoyl-[acyl-carrier-protein] reductase (NADH) (n-C6:0), EC 2.3.1.-
   H+ + NADH + trans-Hex-2-enoyl-[acyl-carrier protein] → Hexanoyl-ACP (n-C6:0ACP) + NAD+  (cytosol)

110. 3-oxoacyl-[acyl-carrier-protein] synthase (n-C8:0), EC 2.3.1.86
   H+ + Hexanoyl-ACP (n-C6:0ACP) + Malonyl-[acyl-carrier protein] → 3-Oxooctanoyl-[acyl-carrier protein] + acyl carrier protein + CO2  (cytosol)
   Genes: g.29656.CDS.229 and g.29656.CDS.660

111. 3-oxoacyl-[acyl-carrier-protein] reductase (n-C8:0), EC 1.1.1.100, 2.3.1.-, 2.3.1.85
   3-Oxooctanoyl-[acyl-carrier protein] + H+ + NADPH ⇌ (R)-3-Hydroxyoctanoyl-[acyl-carrier protein] + NADP+  (cytosol)
   Genes: g.29656.CDS.407 or g.29656.CDS.708 or g.29656.CDS.522

112. 3-hydroxyacyl-[acyl-carrier-protein] dehydratase (n-C8:0), EC 2.3.1.-, 2.3.1.85, 2.3.1.86
   (R)-3-Hydroxyoctanoyl-[acyl-carrier protein] → H2O + trans-Oct-2-enoyl-[acyl-carrier protein]  (cytosol)

113. enoyl-[acyl-carrier-protein] reductase (NADH) (n-C8:0), EC 2.3.1.-
   H+ + NADH + trans-Oct-2-enoyl-[acyl-carrier protein] → NAD+ + Octanoyl-ACP (n-C8:0ACP)  (cytosol)

114. 3-oxoacyl-[acyl-carrier-protein] synthase (n-C10:0), EC 2.3.1.86
   H+ + Malonyl-[acyl-carrier protein] + Octanoyl-ACP (n-C8:0ACP) → 3-Oxodecanoyl-[acyl-carrier protein] + acyl carrier protein + CO2  (cytosol)
   Genes: g.29656.CDS.660 and g.29656.CDS.229

115. 3-oxoacyl-[acyl-carrier-protein] reductase (n-C10:0), EC 1.1.1.100, 2.3.1.-, 2.3.1.85
   3-Oxodecanoyl-[acyl-carrier protein] + H+ + NADPH ⇌ (R)-3-Hydroxydecanoyl-[acyl-carrier protein] + NADP+  (cytosol)
   Genes: g.29656.CDS.407 or g.29656.CDS.708 or g.29656.CDS.522

116. 3-hydroxyacyl-[acyl-carrier-protein] dehydratase (n-C10:0), EC 2.3.1.-, 2.3.1.85, 2.3.1.86
   (R)-3-Hydroxydecanoyl-[acyl-carrier protein] → H2O + trans-Dec-2-enoyl-[acyl-carrier protein]  (cytosol)

117. enoyl-[acyl-carrier-protein] reductase (NADH) (n-C10:0), EC 2.3.1.-
   H+ + NADH + trans-Dec-2-enoyl-[acyl-carrier protein] → Decanoyl-ACP (n-C10:0ACP) + NAD+  (cytosol)

118. 3-oxoacyl-[acyl-carrier-protein] synthase (n-C12:0), EC 2.3.1.86
   Decanoyl-ACP (n-C10:0ACP) + H+ + Malonyl-[acyl-carrier protein] → 3-Oxododecanoyl-[acyl-carrier protein] + acyl carrier protein + CO2  (cytosol)
   Genes: g.29656.CDS.229 and g.29656.CDS.660

119. 3-oxoacyl-[acyl-carrier-protein] reductase (n-C12:0), EC 1.1.1.100, 2.3.1.-, 2.3.1.85
   3-Oxododecanoyl-[acyl-carrier protein] + H+ + NADPH ⇌ (R)-3-Hydroxydodecanoyl-[acyl-carrier protein] + NADP+  (cytosol)
   Genes: g.29656.CDS.407 or g.29656.CDS.708 or g.29656.CDS.522

120. 3-hydroxyacyl-[acyl-carrier-protein] dehydratase (n-C12:0), EC 2.3.1.-, 2.3.1.85, 2.3.1.86
   (R)-3-Hydroxydodecanoyl-[acyl-carrier protein] → H2O + trans-Dodec-2-enoyl-[acyl-carrier protein]  (cytosol)

121. enoyl-[acyl-carrier-protein] reductase (NADH) (n-C12:0), EC 2.3.1.-
   H+ + NADH + trans-Dodec-2-enoyl-[acyl-carrier protein] → Dodecanoyl-ACP (n-C12:0ACP) + NAD+  (cytosol)

Genes: g.29656.CDS.407, g.29656.CDS.708, g.29656.CDS.522, g.29656.CDS.660, g.29656.CDS.229, g.29656.CDS.749

Subsystem: Fatty acid synthesis